One subsystem of 1120942.4 (emmamglass/ProbioticsAndWomensHealth), a genome-scale metabolic model of Schaalia georgiae DSM 6843: 12 reactions and 8 genes.
The model file names no subsystems; reactions are grouped by the subsystem or pathway that their identifiers have in BiGG, VMH, KEGG or MetaCyc, so a group may be only a fragment of its pathway.
Identifiers like thep:DYI95_004580 are KEGG genes, often of other species, which seem to stand in for this genome's matching genes.

reaction | equation | compartment | EC | gene rule | PMID
10-Formyltetrahydrofolate:L-methionyl-tRNA N-formyltransferase | L-Methionyl-tRNA + 10-Formyltetrahydrofolate ⇌ N-Formylmethionyl-tRNA + H+ + Tetrahydrofolate | cytosol | 2.1.2.9 | thep:DYI95_004580 or amy:ADJ76_03195 | -
N2-Formyl-N1-(5-phospho-D-ribosyl)glycinamide formyltransferase | 2 H+ + Tetrahydrofolate + N-Formyl-GAR ⇌ H2O + 5-10-Methenyltetrahydrofolate + GAR | cytosol | 2.1.2.2 | soo:FBF35_05525 | -
Methenyltetrahydrofolate Cyclohydrolase | H+ + 10-Formyltetrahydrofolate ⇌ 5-10-Methenyltetrahydrofolate + H2O | cytosol | 3.5.4.9 | actz:CWT12_03230 | -
Methylenetetrahydrofolate Dehydrogenase (Nadp+) | NADPH + 5-10-Methenyltetrahydrofolate ⇌ NADP + 5-10-Methylenetetrahydrofolate | cytosol | 1.5.1.5 | actz:CWT12_03230 | -
5,6,7,8-Tetrahydrofolate:Nadp+ Oxidoreductase | Folate + 2 NADPH + 2 H+ ⇌ 2 NADP + Tetrahydrofolate | cytosol | 1.5.1.3 | amy:ADJ76_01740 | -
5,6,7,8-tetrahydrofolate:NADP+ oxidoreductase | NADP + Tetrahydrofolate ⇌ NADPH + H+ + Dihydrofolate | cytosol | 1.5.1.3 | amy:ADJ76_01740 | -
Dihydrofolate:NAD+ oxidoreductase | NAD + Dihydrofolate ⇌ NADH + H+ + Folate | cytosol | 1.5.1.3 | amy:ADJ76_01740 | -
5,6,7,8-Tetrahydrofolate:NAD+ oxidoreductase | 2 NAD + Tetrahydrofolate ⇌ 2 NADH + 2 H+ + Folate | cytosol | 1.5.1.3 | amy:ADJ76_01740 | -
Dihydrofolate:NADP+ oxidoreductase | NADP + Dihydrofolate ⇌ NADPH + H+ + Folate | cytosol | 1.5.1.3 | amy:ADJ76_01740 | -
5,6,7,8-Tetrahydrofolate:NAD+ oxidoreductase | NADH + H+ + Dihydrofolate ⇌ NAD + Tetrahydrofolate | cytosol | 1.5.1.3 | amy:ADJ76_01740 | -
5-Formyltetrahydrofolate Cyclo-Ligase | 5-Formyltetrahydrofolate + ATP → ADP + Phosphate + 5-10-Methenyltetrahydrofolate | cytosol | 6.3.3.2 | lpil:LIP_0154 or soo:FBF35_08870 | -
RXN-6321 | H+ + 5-Formyltetrahydrofolate → H2O + 5-10-Methenyltetrahydrofolate | cytosol | 2.1.2.10 | naj:B1756_10535 | -

Subsystem: One carbon pool by folate